AGORA2 Escherichia coli P0305260 4: Tryptophan metabolism
Organism: Escherichia coli P0305260 4
11 reactions and 13 genes.

reaction | equation | compartment | EC | gene rule | PMID
Acetyl Coenzyme A C-Acetyltransferase | 2 Acetyl-CoA ⇌ Acetoacetyl-CoA + CoA | cytosol | 2.3.1.9 | (ECP03052604_RS20675 or ECP03052604_RS11775 or ECP03052604_RS12395) or (ECP03052604_RS20675 or ECP03052604_RS11775 or ECP03052604_RS12395 or ECP03052604_RS14825) | -
anthranilate synthase | chorismate + L-glutamine → anthranilate + L-glutamate + H+ + Pyruvate | cytosol | 4.1.3.27 | 1116193.3.1311_1.peg | -
anthranilate phosphoribosyltransferase | anthranilate + 5-Phospho-alpha-D-ribose 1-diphosphate → Diphosphate + N-(5-Phospho-D-ribosyl)anthranilate | cytosol | 2.4.2.18 | 1116193.3.1310_5.peg | -
phosphoribosylanthranilate isomerase | N-(5-Phospho-D-ribosyl)anthranilate ⇌ 1-(2-Carboxyphenylamino)-1-deoxy-D-ribulose 5-phosphate | cytosol | 5.3.1.24 | 1116193.3.1309_9_6.peg | -
indole-3-glycerol-phosphate synthase | 1-(2-Carboxyphenylamino)-1-deoxy-D-ribulose 5-phosphate + H+ → C-(3-Indolyl)-glycerol 3-phosphate + CO2 + H2O | cytosol | 4.1.1.48 | 1116193.3.1309_9_6.peg | -
tryptophan synthase (indoleglycerol phosphate) | C-(3-Indolyl)-glycerol 3-phosphate + L-serine → Glyceraldehyde 3-phosphate + H2O + L-tryptophan | cytosol | 4.2.1.20 | 1116193.3.1307_10.peg or 1116193.3.1308_11.peg | -
(1S,2R)-1-C-(indol-3-yl)glycerol 3-phosphate | C-(3-Indolyl)-glycerol 3-phosphate ⇌ Glyceraldehyde 3-phosphate + Indole | cytosol | 4.2.1.20 | ECP03052604_RS06725 and ECP03052604_RS06720 | -
tryptophan synthase (indole) | Indole + L-serine → H2O + L-tryptophan | cytosol | 4.2.1.122, 4.2.1.20 | ECP03052604_RS06725 and ECP03052604_RS06720 | -
Tryptophan 2-monooxygenase | O2 + L-tryptophan → CO2 + H2O + Indole-3-acetamide | cytosol | 1.13.12.3 | - | -
Tryptophanase (L-tryptophan) irreversible | H2O + L-tryptophan → Indole + Ammonium + Pyruvate | cytosol | - | - | -
anthranilate synthase 2 | chorismate + Ammonium → anthranilate + H2O + H+ + Pyruvate | cytosol | 4.1.3.27 | ECP03052604_RS06735 and ECP03052604_RS06740 | -

Genes: ECP03052604_RS20675, ECP03052604_RS11775, ECP03052604_RS12395, ECP03052604_RS14825, 1116193.3.1310_5.peg, 1116193.3.1311_1.peg, ECP03052604_RS06735, ECP03052604_RS06740, 1116193.3.1309_9_6.peg, 1116193.3.1307_10.peg, 1116193.3.1308_11.peg, ECP03052604_RS06725, ECP03052604_RS06720